Glutamate metabolism in Enterorhabdus mucosicola DSM 19490
Subsystem of EMBL GEMs Enterorhabdus mucosicola DSM 19490, a genome-scale metabolic model of Enterorhabdus mucosicola DSM 19490. It holds 6 reactions and 7 genes.
The model file names no subsystems; reactions are grouped by the subsystem or pathway that their identifiers have in BiGG, VMH, KEGG or MetaCyc, so a group may be only a fragment of its pathway.

- L-Glutamine + H2O → L-Glutamate + Ammonium in the periplasm. Glutaminase (EC 6.3.5.5), encoded by WP_028027419.1.
- ATP + L-Glutamate + Ammonium → ADP + L-Glutamine + H+ + Phosphate in the cytosol. Glutamine synthetase (EC 6.3.1.2), encoded by WP_028026358.1 or WP_028027585.1.
- L-Glutamine + H2O → L-Glutamate + Ammonium in the cytosol. Glutaminase (EC 6.3.5.5), encoded by WP_028027823.1.
- L-Glutamate + H2O + Nicotinamide adenine dinucleotide → 2-Oxoglutarate + H+ + Nicotinamide adenine dinucleotide - reduced + Ammonium in the cytosol. Glutamate dehydrogenase  NAD (EC 1.4.1.4), encoded by WP_028027085.1.
- L-Glutamate + H2O + Nicotinamide adenine dinucleotide phosphate ⇌ 2-Oxoglutarate + H+ + Nicotinamide adenine dinucleotide phosphate - reduced + Ammonium in the cytosol. Glutamate dehydrogenase (NADP) (EC 1.4.1.4), encoded by WP_028027085.1.
- 2-Oxoglutarate + L-Glutamine + H+ + Nicotinamide adenine dinucleotide phosphate - reduced → 2 L-Glutamate + Nicotinamide adenine dinucleotide phosphate in the cytosol. Glutamate synthase (NADPH) (EC 1.4.1.13), encoded by WP_028026115.1 and WP_028026356.1.